One subsystem of bin.2 (chinnyy/Gapseq_sponge_MAGs), a genome-scale metabolic model of an organism or community that the file does not name: 5 reactions and 2 genes.

- NADP + D-glucose-6-phosphate <=> H+ + NADPH + 6-phospho-D-glucono-1-5-lactone in the cytosol. D-glucose-6-phosphate:NADP+ 1-oxidoreductase (EC 1.1.1.49), encoded by contig_16_1751233_1750169. KEGG R00835; MetaNetX MNXR99907.
- NADP + beta-D-Glucose 6-phosphate <=> H+ + NADPH + 6-phospho-D-glucono-1-5-lactone in the cytosol. beta-D-Glucose-6-phosphate:NADP+ 1-oxoreductase (EC 1.1.1.49), encoded by contig_16_1751233_1750169. KEGG R02736; MetaNetX MNXR99903.
- NADP + 6-O-phosphonato-alpha-D-glucopyranose <=> H+ + NADPH + 6-phospho-D-glucono-1-5-lactone in the cytosol. D-glucose-6-phosphate:NADP+ 1-oxidoreductase (EC 1.1.1.49), encoded by contig_16_1751233_1750169.
- NADP + 6-Phospho-D-gluconate => CO2 + NADPH + D-Ribulose5-phosphate in the cytosol. 6-Phospho-D-gluconate:NADP+ 2-oxidoreductase (decarboxylating) (EC 1.1.1.44), encoded by contig_16_1740056_1739133. KEGG R01528; MetaNetX MNXR100389.
- NAD + 6-Phospho-D-gluconate => CO2 + NADH + D-Ribulose5-phosphate in the cytosol. rxn11040 (EC 1.1.1.44), encoded by contig_16_1740056_1739133. KEGG R10221; MetaNetX MNXR113581.

Genes: contig_16_1751233_1750169, contig_16_1740056_1739133

Subsystem: pentose phosphate pathway (oxidative branch) I